One subsystem of Path2Models BMID000000141645, a genome-scale metabolic model of Lactobacillus casei (strain ATCC 334): 5 reactions and 8 genes.
The model assigns no subsystems; reactions are grouped by the KEGG pathway of their KEGG reaction, so a group may be only a fragment of its pathway. Arrows are two-way because the pipeline did not curate directions.

1. L-Phenylalanine:2-oxoglutarate aminotransferase, EC 2.6.1.1, 2.6.1.24, 2.6.1.42, 2.6.1.5, 2.6.1.57, 2.6.1.58, 2.6.1.60, 2.6.1.7, 2.6.1.9
   2-oxoglutarate + L-phenylalanine ⇌ keto-phenylpyruvate + L-glutamate  (intracellular)
   Genes: LSEI_2157 or LSEI_1426 or LSEI_1436 or MetaCyc_GH4S_864_MONOMER or MetaCyc_GH4S_1485_MONOMER or MetaCyc_GH4S_2155_MONOMER or MetaCyc_GH4S_2744_MONOMER

2. L-phenylalanine:pyruvate aminotransferase, EC 2.6.1.58
   pyruvate + L-phenylalanine ⇌ keto-phenylpyruvate + L-alanine zwitterion  (intracellular)
   Genes: LSEI_1426 or LSEI_1436 or LSEI_2157

3. L-Lysine:NAD+ 6-oxidoreductase (deaminating), EC 1.4.1.18
   H2O + L-lysinium(1+) + NAD(+) ⇌ H(+) + NADH(2-) + NH4(+) + allysine zwitterion  (intracellular)

4. (S)-2-Amino-6-oxohexanoate hydro-lyase (spontaneous), EC 1.4.1.18
   H(+) + H2O + L-1-piperideine-6-carboxylate ⇌ allysine zwitterion  (intracellular)

5. L-lysine carboxy-lyase (cadaverine-forming), EC 4.1.1.18
   H(+) + L-lysinium(1+) ⇌ CO(2) + cadaverine  (intracellular)
   Genes: MetaCyc_GH4S_1653_MONOMER

Genes: LSEI_2157, LSEI_1426, LSEI_1436, MetaCyc_GH4S_864_MONOMER, MetaCyc_GH4S_1485_MONOMER, MetaCyc_GH4S_2155_MONOMER, MetaCyc_GH4S_2744_MONOMER, MetaCyc_GH4S_1653_MONOMER

Subsystem: Tropane, piperidine and pyridine alkaloid biosynthesis